Cecum.out.p_ctg.gfa.seq.fa.len.circular.fa.120 (ParkinsonLab/ChickenGIT_modeling): adenine and adenosine salvage V
Organism: an organism or community that the file does not name
13 reactions and 2 genes.

- H2O + H+ + Adenosine => NH3 + Inosine in the cytosol. Adenosine aminohydrolase (EC 3.5.4.4), no gene assigned.
- Phosphate + Inosine <=> Ribose 1-phosphate + HYXN in the cytosol. inosine:phosphate alpha-D-ribosyltransferase (EC 2.4.2.1), encoded by Cecum_out_p_ctg_gfa_seq_fa_len_circular__963538_964224.
- Phosphate + Deoxyinosine <=> deoxyribose-1-phosphate + HYXN in the cytosol. Deoxyinosine:orthophosphate ribosyltransferase (EC 2.4.2.2, 2.4.2.4), encoded by Cecum_out_p_ctg_gfa_seq_fa_len_circular__963538_964224 or Cecum_out_p_ctg_gfa_seq_fa_len_circular__965833_967020.
- Phosphate + Deoxyguanosine <=> deoxyribose-1-phosphate + Guanine in the cytosol. Deoxyguanosine:orthophosphate ribosyltransferase (EC 2.4.2.2, 2.4.2.4), encoded by Cecum_out_p_ctg_gfa_seq_fa_len_circular__963538_964224 or Cecum_out_p_ctg_gfa_seq_fa_len_circular__965833_967020.
- Phosphate + Guanosine <=> Ribose 1-phosphate + Guanine in the cytosol. guanosine:phosphate alpha-D-ribosyltransferase (EC 2.4.2.1), encoded by Cecum_out_p_ctg_gfa_seq_fa_len_circular__963538_964224.
- Phosphate + Adenosine <=> Ribose 1-phosphate + Adenine in the cytosol. Adenosine:phosphate alpha-D-ribosyltransferase (EC 2.4.2.1), encoded by Cecum_out_p_ctg_gfa_seq_fa_len_circular__963538_964224.
- Phosphate + Deoxyadenosine <=> Adenine + deoxyribose-1-phosphate in the cytosol. Deoxyadenosine:orthophosphate ribosyltransferase (EC 2.4.2.1), encoded by Cecum_out_p_ctg_gfa_seq_fa_len_circular__963538_964224.
- Phosphate + Deoxyuridine <=> Uracil + deoxyribose-1-phosphate in the cytosol. deoxyuridine:orthophosphate 2-deoxy-D-ribosyltransferase (EC 2.4.2.2, 2.4.2.4), encoded by Cecum_out_p_ctg_gfa_seq_fa_len_circular__963538_964224 or Cecum_out_p_ctg_gfa_seq_fa_len_circular__965833_967020.
- Phosphate + Nebularine <=> Ribose 1-phosphate + Purine in the cytosol. purine-nucleoside:phosphate ribosyltransferase (EC 2.4.2.1), encoded by Cecum_out_p_ctg_gfa_seq_fa_len_circular__963538_964224.
- Phosphate + N-Ribosylnicotinamide => H+ + Ribose 1-phosphate + Nicotinamide in the cytosol. N-Ribosylnicotinamide:orthophosphate ribosyltransferase (EC 2.4.2.1), encoded by Cecum_out_p_ctg_gfa_seq_fa_len_circular__963538_964224.
- Phosphate + Nicotinate D-ribonucleoside => H+ + Ribose 1-phosphate + Niacin in the cytosol. Nicotinate D-ribonucleoside:orthophosphate ribosyltransferase (EC 2.4.2.1), encoded by Cecum_out_p_ctg_gfa_seq_fa_len_circular__963538_964224.
- Phosphate + Xanthosine => Ribose 1-phosphate + XAN in the cytosol. Xanthosine:orthophosphate ribosyltransferase (EC 2.4.2.1), encoded by Cecum_out_p_ctg_gfa_seq_fa_len_circular__963538_964224.
- H2O + H+ + Deoxyadenosine => NH3 + Deoxyinosine in the cytosol. Deoxyadenosine aminohydrolase (EC 3.5.4.4), no gene assigned.